Generated by homology with MetaCyc database (JunGeng/Microbiota-D3): UDP-N-acetylmuramoyl-pentapeptide biosynthesis II (lysine-containing)
Organism: Bilophila wadsworthia ATCC 49260
6 reactions and 6 genes.

reaction | equation | compartment | EC | gene rule | PMID
glutamate racemase | L-glutamate <=> D-glutamate | system | 5.1.1.3 | WP_005028178.1 | -
UDP-N-acetylmuramoylalanine--D-glutamate ligase;UDP-N-acetylmuramoyl-L-alaninemdashD-glutamate ligase | ATP + UDP-N-acetyl-alpha-D-muramoyl-L-alanine + D-glutamate => ADP + H+ + phosphate + UDP-N-acetyl-alpha-D-muramoyl-L-alanyl-D-glutamate | system | 6.3.2.9 | WP_034506185.1 | -
D-alanine-D-alanine ligase;D-alaninemdashD-alanine ligase;D-alanine--D-alanine ligase;D-alanine:D-alanine ligase | ATP + 2 D-alanine => ADP + D-alanyl-D-alanine + H+ + phosphate | system | 6.3.2.4 | WP_005028269.1 | -
UDP-N-acetylglucosamine 1-carboxyvinyltransferase;UDP-N-acetylglucosamine enolpyruvyl transferase | phosphoenolpyruvate + UDP-N-acetyl-alpha-D-glucosamine => phosphate + UDP-N-acetyl-alpha-D-glucosamine-enolpyruvate | system | 2.5.1.7 | WP_005028345.1 | -
UDP-N-acetylenolpyruvylglucosamine reductase;UDP-N-acetylenolpyruvoylglucosamine reductase | NADPH + H+ + UDP-N-acetyl-alpha-D-glucosamine-enolpyruvate => NADP+ + UDP-N-acetyl-alpha-D-muramate | system | 1.3.1.98 | WP_029435616.1 | -
UDP-N-acetylmuramatemdashL-alanine ligase;UDP-N-acetylmuramate--L-alanine ligase;UDP-N-acetylmuramoyl--L-alanine ligase | ATP + L-alanine + UDP-N-acetyl-alpha-D-muramate => ADP + UDP-N-acetyl-alpha-D-muramoyl-L-alanine + H+ + phosphate | system | 6.3.2.8 | WP_016360771.1 | -